A KEGG organism pathway
Organism: Stappia indica (Prokaryotes > Bacteria > Alphaproteobacteria > Stappia)
The steps and any description are KEGG's general ones. This genome's genes are matched to them by orthology.

[Reactions]
Catechol => 2-Hydroxymuconate semialdehyde. Catechol + Oxygen <=> 2-Hydroxymuconate semialdehyde (R00816, EC 1.13.11.2). Catalysed by catechol 2,3-dioxygenase: GH266_22135.
2-Hydroxymuconate <=> gamma-Oxalocrotonate (R03966, EC 5.3.2.6). Catalysed by 4-oxalocrotonate tautomerase: GH266_07035, GH266_21630.
2-Hydroxy-2,4-pentadienoate => 4-Hydroxy-2-oxopentanoate. 2-Hydroxy-2,4-pentadienoate + H2O <=> 4-Hydroxy-2-oxopentanoate (R02601, EC 4.2.1.80). Catalysed by 2-keto-4-pentenoate hydratase: GH266_09625, GH266_09795.
4-Methylcatechol => 2-Hydroxy-5-methyl-cis,cis-muconic semialdehyde. 4-Methylcatechol + Oxygen <=> 2-Hydroxy-5-methyl-cis,cis-muconic semialdehyde (R05295, EC 1.13.11.2). Catalysed by catechol 2,3-dioxygenase: GH266_22135.
2-Hydroxy-5-methyl-cis,cis-muconate <=> 2-Oxo-5-methyl-cis-muconate (R05389, EC 5.3.2.6). Catalysed by 4-oxalocrotonate tautomerase: GH266_07035, GH266_21630.
trans-Cinnamate => cis-3-(3-Carboxyethenyl)-3,5-cyclohexadiene-1,2-diol. trans-Cinnamate + Oxygen + NADH + H+ <=> cis-3-(3-Carboxyethenyl)-3,5-cyclohexadiene-1,2-diol + NAD+ (R06783, EC 1.14.12.19). Catalysed by 3-phenylpropionate/trans-cinnamate dioxygenase ferredoxin reductase component: GH266_11180.
trans-3-Hydroxycinnamate => trans-2,3-Dihydroxycinnamate. trans-3-Hydroxycinnamate + Oxygen + NADH + H+ <=> trans-2,3-Dihydroxycinnamate + H2O + NAD+ (R06787, EC 1.14.13.127). Catalysed by 3-(3-hydroxy-phenyl)propionate hydroxylase: GH266_13460.
E-Phenylitaconyl-CoA => (2S)-[(R)-Hydroxy(phenyl)methyl]succinyl-CoA. E-Phenylitaconyl-CoA + H2O <=> (2S)-[(R)-Hydroxy(phenyl)methyl]succinyl-CoA (R05599, EC 4.2.1.180). Catalysed by (E)-benzylidenesuccinyl-CoA hydratase: GH266_20290.
Naphthalene => cis-1,2-Dihydronaphthalene-1,2-diol. Naphthalene + Oxygen + NADH + H+ <=> cis-1,2-Dihydronaphthalene-1,2-diol + NAD+ (R02968, EC 1.14.12.12). Catalysed by naphthalene 1,2-dioxygenase ferredoxin reductase component: GH266_12635.
2-Oxo-2,3-dihydrofuran-5-acetate => 3-Oxoadipate. 2-Oxo-2,3-dihydrofuran-5-acetate + H2O <=> 3-Oxoadipate (R02991, EC 3.1.1.24). Catalysed by 3-oxoadipate enol-lactonase: pcaD (GH266_13575).
3,4-Dihydroxybenzoate => 3-Carboxy-cis,cis-muconate. 3,4-Dihydroxybenzoate + Oxygen <=> 3-Carboxy-cis,cis-muconate (R01631, EC 1.13.11.3). Catalysed by protocatechuate 3,4-dioxygenase, alpha subunit: pcaG (GH266_13560); protocatechuate 3,4-dioxygenase, beta subunit: pcaH (GH266_13565).
3-Carboxy-cis,cis-muconate => 2-Carboxy-2,5-dihydro-5-oxofuran-2-acetate. 2-Carboxy-2,5-dihydro-5-oxofuran-2-acetate <=> 3-Carboxy-cis,cis-muconate (R03307, EC 5.5.1.2). Catalysed by 3-carboxy-cis,cis-muconate cycloisomerase: GH266_13555.
2-Carboxy-2,5-dihydro-5-oxofuran-2-acetate => 2-Oxo-2,3-dihydrofuran-5-acetate. 2-Carboxy-2,5-dihydro-5-oxofuran-2-acetate <=> 2-Oxo-2,3-dihydrofuran-5-acetate + CO2 (R03470, EC 4.1.1.44). Catalysed by 4-carboxymuconolactone decarboxylase: pcaC (GH266_13570), GH266_19590, GH266_21085.
4-Hydroxybenzoate => 3,4-Dihydroxybenzoate. 4-Hydroxybenzoate + Oxygen + NADPH + H+ <=> 3,4-Dihydroxybenzoate + NADP+ + H2O (R01298, EC 1.14.13.2). Catalysed by p-hydroxybenzoate 3-monooxygenase: pobA (GH266_13770).
2,3-Dihydroxytoluene => 2-Hydroxy-6-keto-2,4-heptadienoate. 2,3-Dihydroxytoluene + Oxygen <=> 2-Hydroxy-6-keto-2,4-heptadienoate (R04089, EC 1.13.11.2). Catalysed by catechol 2,3-dioxygenase: GH266_22135.
Phenol => 4-Hydroxybenzoate. 4-Hydroxybenzoate <=> Phenol + CO2 (R01238, EC 4.1.1.61). Catalysed by flavin prenyltransferase: GH266_22510.
3-Vinylcatechol => 2-Hydroxy-6-oxoocta-2,4,7-trienoate. 3-Vinylcatechol + Oxygen <=> 2-Hydroxy-6-oxoocta-2,4,7-trienoate (R05404, EC 1.13.11.2). Catalysed by catechol 2,3-dioxygenase: GH266_22135.
3-(3-Hydroxyphenyl)propanoic acid => 3-(2,3-Dihydroxyphenyl)propanoate. 3-(3-Hydroxyphenyl)propanoic acid + Oxygen + NADH + H+ <=> 3-(2,3-Dihydroxyphenyl)propanoate + H2O + NAD+ (R06786, EC 1.14.13.127). Catalysed by 3-(3-hydroxy-phenyl)propionate hydroxylase: GH266_13460.
Phenylpropanoate => cis-3-(Carboxy-ethyl)-3,5-cyclo-hexadiene-1,2-diol. Phenylpropanoate + Oxygen + NADH + H+ <=> cis-3-(Carboxy-ethyl)-3,5-cyclo-hexadiene-1,2-diol + NAD+ (R06782, EC 1.14.12.19). Catalysed by 3-phenylpropionate/trans-cinnamate dioxygenase ferredoxin reductase component: GH266_11180.
1-Methylnaphthalene => cis-1,2-Dihydroxy-1,2-dihydro-8-methylnaphthalene. 1-Methylnaphthalene + Oxygen + NADH + H+ <=> cis-1,2-Dihydroxy-1,2-dihydro-8-methylnaphthalene + NAD+ (R06909, EC 1.14.12.12). Catalysed by naphthalene 1,2-dioxygenase ferredoxin reductase component: GH266_12635.
1-Hydroxymethylnaphthalene => 1-Naphthaldehyde. 1-Hydroxymethylnaphthalene + NAD+ <=> 1-Naphthaldehyde + NADH + H+ (R06917, EC 1.1.1.1). Catalysed by S-(hydroxymethyl)glutathione dehydrogenase / alcohol dehydrogenase: GH266_06445; alcohol dehydrogenase, propanol-preferring: GH266_22785.
(2-Naphthyl)methanol => 2-Naphthaldehyde. (2-Naphthyl)methanol + NAD+ <=> 2-Naphthaldehyde + NADH + H+ (R06927, EC 1.1.1.1). Catalysed by S-(hydroxymethyl)glutathione dehydrogenase / alcohol dehydrogenase: GH266_06445; alcohol dehydrogenase, propanol-preferring: GH266_22785.
Nitrobenzene => Catechol. Nitrobenzene + Oxygen + NADH + H+ <=> Catechol + Nitrite + NAD+ (R07706, EC 1.14.12.23). Catalysed by naphthalene 1,2-dioxygenase ferredoxin reductase component: GH266_12635.
2,4-Dinitrotoluene => 4-Methyl-5-nitrocatechol. 2,4-Dinitrotoluene + NADH + Oxygen + H+ <=> 4-Methyl-5-nitrocatechol + NAD+ + Nitrite (R09233, EC 1.14.12.24). Catalysed by naphthalene 1,2-dioxygenase ferredoxin reductase component: GH266_12635.

This pathway is Degradation of aromatic compounds - Stappia indica.
KEGG pathway siw01220
Class: Pathway map
